SRR9221938.asm1 (Gibbons-Lab/2021_microbiome_course_data): Reactions with no subsystem
Organism: an organism or community that the file does not name
35 reactions and 26 genes.

reaction | equation | compartment | EC | gene rule | PMID
Aryl alcohol dehydrogenase | NADH + Phenylacetaldehyde <=> NAD+ + Phenylethyl alcohol | cytosol | - | k141_147_17 | -
Phosphoadenylyl selenate reductase  thioredoxin | 3'-Phosphoadenylylselenate + Reduced thioredoxin => 2 H+ + Adenosine 3',5'-bisphosphate + Selenite + Oxidized thioredoxin | cytosol | - | k141_167_72 or k141_53_29 | -
Arginine deiminase | L-Arginine + H2O => L-Citrulline + H+ + Ammonia | cytosol | - | k141_175_32 | -
Carbamate kinase | ATP + CO2 + Ammonia => ADP + Carbamoyl phosphate + H+ | cytosol | - | k141_195_7 | -
CTP synthase (NH3) | ATP + Ammonia + UTP => ADP + CTP + H+ + Phosphate | cytosol | - | k141_225_9 | -
Biomass reaction | 0.000223 10-Formyltetrahydrofolate + 0.513689 L-Alanine + 0.000223 S-Adenosyl-L-methionine + 0.295792 L-Arginine + 0.241055 L-Asparagine + 0.241055 L-Aspartate + 54.1248 ATP + 0.005205 Calcium + 0.005205 Chloride + 0.000576 CoA + 0.0001 Co2+ + 0.133508 CTP + 0.000709 Copper + 0.09158 L-Cysteine + 0.026166 DATP + 0.027017 DCTP + 0.027017 DGTP + 0.026166 DTTP + 0.000223 FAD + 0.006715 Fe2+ + 0.007808 Iron (Fe3+) + 0.26316 L-Glutamine + 0.26316 L-Glutamate + 0.612638 Glycine + 0.215096 GTP + 48.6015 H2O + 0.094738 L-Histidine + 0.290529 L-Isoleucine + 0.195193 Potassium + 0.450531 L-Leucine + 0.343161 L-Lysine + 0.153686 L-Methionine + 0.008675 Magnesium + 0.000223 5,10-Methylenetetrahydrofolate + 0.000691 Manganese + 0.0001 Menaquinol 8 + 0.001831 NAD+ + 0.000447 NADP+ + 0.185265 L-Phenylalanine + 0.221055 L-Proline + 0.000223 Pyridoxal 5'-phosphate + 0.000223 Riboflavin C17H20N4O6 + 0.215792 L-Serine + 0.004338 Sulfate + 0.000223 5,6,7,8-Tetrahydrofolate + 0.000223 Thiamine diphosphate + 0.253687 L-Threonine + 0.056843 L-Tryptophan + 0.137896 L-Tyrosine + 0.1 Undecaprenyl-diphospho-N-acetylmuramoyl-(N-acetylglucosamine)-L-ala-D-glu-meso-2,6-diaminopimeloyl-D-ala-D-ala + 0.144104 UTP + 0.423162 L-Valine + 0.000341 Zinc => 53.95 ADP + 53.95 H+ + 53.9457 Phosphate + 0.773903 Diphosphate | cytosol | - | - | -
Cysteine lyase (nadph) | L-Cysteine + H+ + NADPH => L-Alanine + Hydrogen sulfide + NADP+ | cytosol | - | k141_195_9 | -
DCMP deaminase | DCMP + H2O => DUMP + Ammonia | cytosol | - | k141_51_22 | -
1 4 dihydroxy 2 naphthoate octaprenyltransferase | 1,4-Dihydroxy-2-naphthoate + NAD+ + All-trans-Octaprenyl diphosphate => 2-Demethylmenaquinone 8 + CO2 + NADH + Diphosphate | cytosol | - | - | -
FGFT | N2-Formyl-N1-(5-phospho-D-ribosyl)glycinamide + 2 H+ + 5,6,7,8-Tetrahydrofolate => N1-(5-Phospho-D-ribosyl)glycinamide + H2O + 5,10-Methenyltetrahydrofolate | cytosol | - | k141_99_115 | -
Fumarate reductase NADH | Fumarate + H+ + NADH => NAD+ + Succinate | cytosol | - | k141_184_22 | -
Glutamine synthetase | ATP + L-Glutamate + Ammonia => ADP + L-Glutamine + Phosphate | cytosol | - | k141_40_22 | -
Glutamyl tRNA synthetase | ATP + L-Glutamate + TRNA (Glu) => AMP + L-Glutamyl-tRNA(Glu) + Diphosphate | cytosol | - | k141_102_11 | -
Glycine oxidase | Glycine + H2O + O2 => Glyoxylate + Hydrogen peroxide + H+ + Ammonia | cytosol | - | k141_204_72 | -
Histidinol dehydrogenase | L-Histidinol + NAD+ => 2 H+ + L-Histidinal + NADH | cytosol | - | k141_178_64 | -
Histidinal dehydrogenase | H2O + L-Histidinal + NAD+ => H+ + L-Histidine + NADH | cytosol | - | k141_178_64 | -
Hydroxymethylbilane synthase | H2O + 4 Porphobilinogen => 4 H+ + Hydroxymethylbilane + 4 Ammonia | cytosol | - | k141_124_25 | -
2C-methyl-D-erythritol 2,4 cyclodiphosphate dehydratase (FRDX) | 2-C-methyl-D-erythritol 2,4-cyclodiphosphate + 2 Reduced ferredoxin + H+ => 2 Oxidized ferredoxin + 1-hydroxy-2-methyl-2-(E)-butenyl 4-diphosphate + H2O | cytosol | - | k141_99_21 | -
NADH peroxidase | Hydrogen peroxide + H+ + NADH => 2 H2O + NAD+ | cytosol | 1.11.1.1 | (k141_128_14 and k141_128_15) or (k141_128_15 and k141_53_28) | -
NADH oxidase | H+ + NADH + O2 => Hydrogen peroxide + NAD+ | cytosol | 1.6.3.1, 1.6.3.3 | k141_15_7 or (k141_204_71 and k141_204_72) | -
PDC | 2-(alpha-Hydroxyethyl)thiamine diphosphate <=> Acetaldehyde + Thiamine diphosphate | cytosol | - | - | -
Pyruvate acetaldehydetransferase (decarboxylating) | 2 H+ + Pyruvate + Thiamine diphosphate => 2-(alpha-Hydroxyethyl)thiamine diphosphate + CO2 | cytosol | - | k141_197_38 and k141_197_39 | -
2-aceto-2-hydroxybutanoate synthase | 2-(alpha-Hydroxyethyl)thiamine diphosphate + 2-Oxobutanoate => (S)-2-Aceto-2-hydroxybutanoate + H+ + Thiamine diphosphate | cytosol | - | k141_197_38 and k141_197_39 | -
Acetolactate synthase | 2-(alpha-Hydroxyethyl)thiamine diphosphate + Pyruvate => (S)-2-Acetolactate + H+ + Thiamine diphosphate | cytosol | - | k141_197_38 and k141_197_39 | -
L-threonine deaminase | L-Threonine => 2-Oxobutanoate + H+ + Ammonia | cytosol | - | k141_141_45 | -
Thymidine kinase GTPThymidine | GTP + Thymidine => DTMP + GDP + H+ | cytosol | - | k141_24_9 | -
Aromatic amino acid aminotransferase tyrosine | 4-Methyl-2-oxopentanoate + L-Tyrosine <=> 3-(4-Hydroxyphenyl)pyruvate + L-Leucine | cytosol | - | k141_176_33 | -
Aromatic amino acid aminotransferase tyrosine | (S)-3-Methyl-2-oxopentanoate + L-Tyrosine <=> 3-(4-Hydroxyphenyl)pyruvate + L-Isoleucine | cytosol | - | k141_176_33 | -
Aromatic amino acid aminotransferase tyrosine | Phenylpyruvate + L-Tyrosine <=> 3-(4-Hydroxyphenyl)pyruvate + L-Phenylalanine | cytosol | - | k141_176_33 | -
Aromatic amino acid aminotransferase tyrosine | Indolepyruvate + L-Tyrosine <=> 3-(4-Hydroxyphenyl)pyruvate + L-Tryptophan | cytosol | - | k141_176_33 | -
Aromatic amino acid aminotransferase phenylalanine | Indolepyruvate + L-Phenylalanine <=> Phenylpyruvate + L-Tryptophan | cytosol | - | k141_176_33 | -
Aromatic amino acid aminotransferase phenylalanine | 4-Methyl-2-oxopentanoate + L-Phenylalanine <=> L-Leucine + Phenylpyruvate | cytosol | - | k141_176_33 | -
Aromatic amino acid aminotransferase tryptophan | 4-Methyl-2-oxopentanoate + L-Tryptophan <=> Indolepyruvate + L-Leucine | cytosol | - | k141_176_33 | -
Aromatic amino acid aminotransferase tryptophan | (S)-3-Methyl-2-oxopentanoate + L-Tryptophan <=> L-Isoleucine + Indolepyruvate | cytosol | - | k141_176_33 | -
Aromatic amino acid aminotransferase phenylalanine | (S)-3-Methyl-2-oxopentanoate + L-Phenylalanine <=> L-Isoleucine + Phenylpyruvate | cytosol | - | k141_176_33 | -

Genes: k141_147_17, k141_197_38, k141_197_39, k141_167_72, k141_53_29, k141_175_32, k141_195_7, k141_225_9, k141_195_9, k141_51_22, k141_99_115, k141_184_22, k141_40_22, k141_102_11, k141_204_72, k141_178_64, k141_124_25, k141_99_21, k141_128_14, k141_128_15, k141_53_28, k141_15_7, k141_204_71, k141_141_45, k141_24_9, k141_176_33